Sulfur metabolism in Fibrella aestuarina BUZ 2
Subsystem of Path2Models BMID000000142780, a genome-scale metabolic model of Fibrella aestuarina BUZ 2. It holds 7 reactions and 5 genes.
The model assigns no subsystems; reactions are grouped by the KEGG pathway of their KEGG reaction, so a group may be only a fragment of its pathway. Arrows are two-way because the pipeline did not curate directions.

1. O3-acetyl-L-serine:hydrogen-sulfide 2-amino-2-carboxyethyltransferase, EC 2.5.1.47, 2.5.1.49, 2.5.1.65, 4.2.99.8
   acetate + L-cysteine zwitterion <=> O-acetyl-L-serine zwitterion + hydrogen sulfide  (intracellular)
   Genes: FAES_1216

2. acetyl-CoA:L-serine O-acetyltransferase, EC 2.3.1.30
   CoA + O-acetyl-L-serine zwitterion <=> acetyl-CoA(4-) + L-serine  (intracellular)
   Genes: FAES_4781

3. O4-succinyl-L-homoserine:hydrogen sulfide S-(3-amino-3-carboxypropyl)transferase, EC 2.5.1.-, 2.5.1.48, 4.2.99.9
   O-succinyl-L-homoserinate(1-) + hydrogen sulfide <=> homocysteine zwitterion + succinate(2-)  (intracellular)
   Genes: FAES_4138

4. adenosine 3',5'-bisphosphate,sulfite:oxidized-thioredoxin oxidoreductase (3'-phosphoadenosine-5'-phosphosulfate -forming), EC 1.8.4.8
   H(+) + thioredoxin disulfide + adenosine 3',5'-bisphosphate + HSO(3)(-) <=> thioredoxin + 3'-phosphoadenosine-5'-phosphosulfate  (intracellular)
   Genes: FAES_4140

5. ATP:sulfate adenylyltransferase, EC 2.7.7.4
   H(+) + ATP + sulfate <=> diphosphate(3-) + adenosine 5'-phosphosulfate  (intracellular)
   Genes: FAES_4141

6. ADP:sulfate adenylyltransferase, EC 2.7.7.5
   H(+) + sulfate + ADP <=> adenosine 5'-phosphosulfate + phosphate  (intracellular)
   Genes: FAES_4141

7. Adenylylsulfate sulfohydrolase, EC 3.6.2.1
   H2O + adenosine 5'-phosphosulfate <=> 2 H(+) + AMP + sulfate  (intracellular)
   Genes: FAES_4141